sucrose degradation I (sucrose phosphotransferase) in an organism or community that the file does not name
Subsystem of CH (cumbof/muODE), a genome-scale metabolic model of an organism or community that the file does not name. It holds 3 reactions.

1. ATP:D-fructose 6-phosphotransferase (rxn00547_c0), EC 2.7.1.4
   ATP + D-Fructose => H+ + ADP + D-fructose-6-phosphate  (cytosol)
   KEGG R00760; MetaNetX MNXR106668

2. ATP:D-fructose 6-phosphotransferase (rxn15081_c0), EC 2.7.1.4
   ATP + D-Fructose => H+ + ADP + 6-O-phosphonato-beta-D-fructofuranose  (cytosol)

3. ATP:D-fructose 6-phosphotransferase (rxn15435_c0), EC 2.7.1.4
   ATP + FRUCTOSE => H+ + ADP + 6-O-phosphonato-beta-D-fructofuranose  (cytosol)